One subsystem of AGORA 1.03 Methylobacterium radiotolerans JCM 2831, a genome-scale metabolic model of Methylobacterium radiotolerans JCM 2831: 34 reactions and 27 genes.

- CMP + 2 H+ + Plasmenylethanolamine <-> 1-Alkenyl-2-acylglycerol + CDP-ethanolamine(1-) in the cytosol. R07384, encoded by g.1428.peg.1599.
- Ethanolamine -> acetaldehyde + Ammonium in the cytosol. Ethanolamine ammonia-lyase (EC 4.3.1.7), encoded by g.1428.peg.2987 or g.1428.peg.2612 or g.1428.peg.5488.
- Ethanolamine + phosphate -> (2-Aminoethyl)phosphonate + Hydrogen peroxide in the cytosol. Ethanolamine phosphorylase, encoded by g.1428.peg.1761.
- Acetyl-CoA + D-Glucosamine 1-phosphate -> N-Acetyl-D-glucosamine 1-phosphate + CoA + H+ in the cytosol. glucosamine-1-phosphate N-acetyltransferase (EC 2.3.1.157, 2.3.1.4), encoded by 426355.14.peg.2492.
- ATP + Ammonium + Undecaprenyl-diphospho-N-acetylmuramoyl-(N-acetylglucosamine)-L-alanyl-D-glutamyl-L-lysyl-D-alanyl-D-alanine -> ADP + H+ + phosphate + Undecaprenyl-diphospho-N-acetylmuramoyl-(N-acetylglucosamine)-L-alanyl-D-glutaminyl-L-lysyl-D-alanyl-D-alanine in the cytosol. glutamine synthetase (uaaAgld) (EC 6.3.1.2), encoded by g.1428.peg.4030 or g.1428.peg.4145.
- Glycerol 3-phosphate + fa6coa,Iso-C16:0 CoA Isohexadecanoyl-CoA <-> 1-hexadecanoyl-sn-glycerol 3-phosphate + CoA in the cytosol. Hexadecanoyl(palmitoyl)-glycerol-3-phosphate O-acyltransferase, encoded by g.1428.peg.4952 and g.1428.peg.3532.
- D-Glucosamine 1-phosphate <-> D-Glucosamine 6-phosphate in the cytosol. phosphoglucosamine mutase (EC 5.4.2.10), encoded by 426355.14.peg.4415.
- Glycerol 3-phosphate + Stearoyl-CoA (n-C18:0CoA) -> 1-octadecanoyl-sn-glycerol 3-phosphate + CoA in the cytosol. Stearoyl-glycerol-3-phosphate O-acyltransferase, encoded by g.1428.peg.3532 and g.1428.peg.4952.
- Glycerol 3-phosphate + Tetradecanoyl-CoA (n-C14:0CoA) <-> 1-tetradecanoyl-sn-glycerol 3-phosphate + CoA in the cytosol. Tetradecanoyl-CoA(myristoyl)-glycerol-3-phosphate O-acyltransferase, encoded by g.1428.peg.4952 and g.1428.peg.3532.
- dTDP-4-dehydro-6-deoxy-alpha-D-glucose(2-) -> dTDP-4-dehydro-6-deoxy-L-mannose(2-) in the cytosol. DTDP-4-Dehydrorhamnose 3, 5-Epimerase (EC 5.1.3.13), encoded by g.1428.peg.876 or g.1428.peg.1454.
- Myristoyllipoteichoic acid (n=24), linked, unsubstituted + 24 UDP-N-acetyl-alpha-D-glucosamine(2-) <-> 24 H+ + Myristoyllipoteichoic acid (n=24), linked, N-acetyl-D-glucosamine + 24 UDP in the cytosol. myristoyl-lipoteichoic acid synthesis (n=24), linked, N-acetylglucosamine substituted, encoded by g.1428.peg.516.
- Palmitoyllipoteichoic acid (n=24), linked, unsubstituted + 24 UDP-N-acetyl-alpha-D-glucosamine(2-) <-> 24 H+ + Palmitoyllipoteichoic acid (n=24), linked, N-acetyl-D-glucosamine + 24 UDP in the cytosol. palmitoyl-lipoteichoic acid synthesis (n=24), linked, N-acetylglucosamine substituted, encoded by g.1428.peg.516.
- Stearoyllipoteichoic acid (n=24), linked, unsubstituted + 24 UDP-N-acetyl-alpha-D-glucosamine(2-) <-> 24 H+ + Stearoyllipoteichoic acid (n=24), linked, N-acetyl-D-glucosamine + 24 UDP in the cytosol. stearoyl-lipoteichoic acid synthesis (n=24), linked, N-acetylglucosamine substituted, encoded by g.1428.peg.516.
- Anteisopentadecanoyllipoteichoic acid (n=24), linked, unsubstituted + 24 UDP-N-acetyl-alpha-D-glucosamine(2-) <-> Anteisopentadecanoyllipoteichoic acid (n=24), linked, N-acetyl-D-glucosamine + 24 H+ + 24 UDP in the cytosol. anteisopentadecanoyl-lipoteichoic acid synthesis (n=24), linked, N-acetylglucosamine substituted, encoded by g.1428.peg.516.
- Anteisoheptadecanoyllipoteichoic acid (n=24), linked, unsubstituted + 24 UDP-N-acetyl-alpha-D-glucosamine(2-) <-> Anteisoheptadecanoyllipoteichoic acid (n=24), linked, N-acetyl-D-glucosamine + 24 H+ + 24 UDP in the cytosol. anteisoheptadecanoyl-lipoteichoic acid synthesis (n=24), linked, N-acetylglucosamine substituted, encoded by g.1428.peg.516.
- Isotetradecanoyllipoteichoic acid (n=24), linked, unsubstituted + 24 UDP-N-acetyl-alpha-D-glucosamine(2-) <-> 24 H+ + Isotetradecanoyllipoteichoic acid (n=24), linked, N-acetyl-D-glucosamine + 24 UDP in the cytosol. isotetradecanoyl-lipoteichoic acid synthesis (n=24), linked, N-acetylglucosamine substituted, encoded by g.1428.peg.516.
- Isopentadecanoyllipoteichoic acid (n=24), linked, unsubstituted + 24 UDP-N-acetyl-alpha-D-glucosamine(2-) <-> 24 H+ + Isopentadecanoyllipoteichoic acid (n=24), linked, N-acetyl-D-glucosamine + 24 UDP in the cytosol. isopentadecanoyl-lipoteichoic acid synthesis (n=24), linked, N-acetylglucosamine substituted, encoded by g.1428.peg.516.
- Isohexadecanoyllipoteichoic acid (n=24), linked, unsubstituted + 24 UDP-N-acetyl-alpha-D-glucosamine(2-) <-> 24 H+ + Isohexadecanoyllipoteichoic acid (n=24), linked, N-acetyl-D-glucosamine + 24 UDP in the cytosol. isohexadecanoyl-lipoteichoic acid synthesis (n=24), linked, N-acetylglucosamine substituted, encoded by g.1428.peg.516.
- Isoheptadecanoyllipoteichoic acid (n=24), linked, unsubstituted + 24 UDP-N-acetyl-alpha-D-glucosamine(2-) <-> 24 H+ + Isoheptadecanoyllipoteichoic acid (n=24), linked, N-acetyl-D-glucosamine + 24 UDP in the cytosol. isoheptadecanoyl-lipoteichoic acid synthesis (n=24), linked, N-acetylglucosamine substituted, encoded by g.1428.peg.516.
- H+ + NADPH + UDP-N-acetyl-3-O-(1-carboxyvinyl)-D-glucosamine -> NADP+ + UDP-N-acetylmuramate in the cytosol. UDP-N-acetylenolpyruvoylglucosamine reductase (EC 1.3.1.98), encoded by g.1428.peg.1875.
- L-alanine + ATP + UDP-N-acetylmuramate -> ADP + H+ + phosphate + UDP-N-acetylmuramoyl-L-alanine in the cytosol. UDP-N-acetylmuramoyl-L-alanine synthetase (EC 6.3.2.8), encoded by g.1428.peg.1996.
- ATP + D-Glutamate + UDP-N-acetylmuramoyl-L-alanine -> ADP + H+ + phosphate + UDP-N-acetylmuramoyl-L-alanyl-D-glutamate in the cytosol. UDP-N-acetylmuramoyl-L-alanyl-D-glutamate synthetase (EC 6.3.2.9), encoded by g.1428.peg.1051.
- meso-2,6-Diaminoheptanedioate + ATP + UDP-N-acetylmuramoyl-L-alanyl-D-glutamate -> ADP + H+ + phosphate + UDP-N-acetylmuramoyl-L-alanyl-D-gamma-glutamyl-meso-2,6-diaminopimelate in the cytosol. UDP-N-acetylmuramoyl-L-alanyl-D-glutamyl-meso-2,6-diaminopimelate synthetase (EC 6.3.2.13), encoded by g.1428.peg.1587.
- D-Alanyl-D-alanine + ATP + UDP-N-acetylmuramoyl-L-alanyl-D-gamma-glutamyl-meso-2,6-diaminopimelate -> ADP + H+ + phosphate + UDP-N-acetylmuramoyl-L-alanyl-D-glutamyl-meso-2,6-diaminopimeloyl-D-alanyl-D-alanine in the cytosol. UDP-N-acetylmuramoyl-L-alanyl-D-glutamyl-meso-2,6-diaminopimeloyl-D-alanyl-D-alanine synthetase (EC 6.3.2.10), encoded by unknown gene.
- Undecaprenyl phosphate + UDP-N-acetylmuramoyl-L-alanyl-D-glutamyl-meso-2,6-diaminopimeloyl-D-alanyl-D-alanine -> Undecaprenyl-diphospho-N-acetylmuramoyl-L-alanyl-D-glutamyl-meso-2,6-diaminopimeloyl-D-alanyl-D-alanine + UMP in the cytosol. phospho-N-acetylmuramoyl-pentapeptide-transferase (meso-2,6-diaminopimelate) (EC 2.7.8.13), encoded by g.1428.peg.1599.
- UDP-N-acetyl-alpha-D-glucosamine(2-) + Undecaprenyl-diphospho-N-acetylmuramoyl-L-alanyl-D-glutamyl-meso-2,6-diaminopimeloyl-D-alanyl-D-alanine -> H+ + Undecaprenyl-diphospho-N-acetylmuramoyl-(N-acetylglucosamine)-L-ala-D-glu-meso-2,6-diaminopimeloyl-D-ala-D-ala + UDP in the cytosol. UDP-N-acetylglucosamine-N-acetylmuramyl-(pentapeptide)pyrophosphoryl-undecaprenol N-acetylglucosamine transferase (EC 2.4.1.227), encoded by g.1428.peg.1023.
- ATP + Ammonium + Undecaprenyl-diphospho-N-acetylmuramoyl-(N-acetylglucosamine)-L-ala-D-glu-meso-2,6-diaminopimeloyl-D-ala-D-ala -> ADP + H+ + phosphate + Undecaprenyl-diphospho-N-acetylmuramoyl-(N-acetylglucosamine)-L-alanyl-D-glutaminyl-meso-2,6-diaminopimeloyl-D-alanyl-D-alanine in the cytosol. glutamine synthetase (uaagmda) (EC 6.3.1.2), encoded by g.1428.peg.4145 or g.1428.peg.4030.
- Peptidoglycan polymer (n-1 subunits) + H+ + Undecaprenyl-diphospho-N-acetylmuramoyl-(N-acetylglucosamine)-L-ala-D-glu-meso-2,6-diaminopimeloyl-D-ala-D-ala -> Peptidoglycan polymer (n subunits) + CO2 + Undecaprenyl diphosphate in the cytosol. Peptidoglycan subunit synthesis, encoded by g.1428.peg.2844 or g.1428.peg.3440 or g.1428.peg.6142 or g.1428.peg.2031 or g.1428.peg.2407 or g.1428.peg.6329.
- H2O + Undecaprenyl diphosphate -> H+ + phosphate + Undecaprenyl phosphate in the cytosol. undecaprenyl-diphosphatase, encoded by g.1428.peg.2463.
- UDP-N-acetyl-alpha-D-glucosamine(2-) + Undecaprenyl phosphate -> UMP + Undecaprenyl diphospho N-acetyl-glucosamine in the cytosol. UDP-N-acetylglucosamine:undecaprenylphosphate N-acetylglucosamine -1-phosphate transferase, encoded by g.1428.peg.516.
- UDP-N-acetylmuramoyl-L-alanyl-gamma-D-glutamyl-L-lysyl-D-alanyl-D-alanine + Undecaprenyl phosphate -> Undecaprenyl-diphospho-N-acetylmuramoyl-L-alanyl-gamma-D-glutamyl-L-lysyl-D-alanyl-D-alanine + UMP in the cytosol. phospho-N-acetylmuramoyl-pentapeptide-transferase (gamma-glutamate) (EC 2.7.8.13), encoded by g.1428.peg.1599.
- Undecaprenyl-diphospho-N-acetylmuramoyl-L-alanyl-gamma-D-glutamyl-L-lysyl-D-alanyl-D-alanine + UDP-N-acetyl-alpha-D-glucosamine(2-) -> H+ + Undecaprenyl-diphospho-N-acetylmuramoyl-(N-acetylglucosamine)-L-alanyl-gamma-D-glutamyl-L-lysyl-D-alanyl-D-alanine + UDP in the cytosol. UDP-N-acetylglucosamine-N-acetylmuramyl-(pentapeptide)pyrophosphoryl-undecaprenol N-acetylglucosamine transferase (EC 2.4.1.227), encoded by g.1428.peg.1023.
- ATP + Ammonium + Undecaprenyl-diphospho-N-acetylmuramoyl-(N-acetylglucosamine)-L-alanyl-gamma-D-glutamyl-L-lysyl-D-alanyl-D-alanine -> ADP + H+ + phosphate + Undecaprenyl-diphospho-N-acetylmuramoyl-(N-acetylglucosamine)-L-alanyl-D-isoglutaminyl-L-lysyl-D-alanyl-D-alanine in the cytosol. glutamine synthetase (uaaGgla) (EC 6.3.1.2, 6.3.5.-), encoded by g.1428.peg.4030 or g.1428.peg.4145.
- Farnesyl diphosphate + 8 Isopentenyl diphosphate -> 8 Diphosphate + Undecaprenyl diphosphate in the cytosol. Undecaprenyl diphosphate synthase (EC 2.5.1, 2.5.1.31, 2.5.1.), encoded by g.1428.peg.6168.

Subsystem: Cell wall biosynthesis